Chloroalkane and chloroalkene degradation in Anaerostipes hadrus 2 (metagenomic species pangenome msp_0554)
Subsystem of Gut microbiome atlas model msp_0554, a genome-scale metabolic model of Anaerostipes hadrus 2 (metagenomic species pangenome msp_0554). It holds 6 reactions.
The model file names no subsystems; reactions are grouped by the subsystem or pathway that their identifiers have in BiGG, VMH, KEGG or MetaCyc, so a group may be only a fragment of its pathway.

reaction | equation | compartment | EC | gene rule | PMID
rxn03598: Chloroacetaldehyde:NAD+ oxidoreductase | H2O + NAD + 2-Chloroethanal => NADH + 2 H+ + Chloroacetic acid | cytosol | 1.2.1.3 | - | -
rxn06926 | H2O + ATP + H+ + Ethyne + Reducedferredoxin <=> ADP + Phosphate + Ethylene + Oxidizedferredoxin | cytosol | 1.18.6.1 | - | -
rxn14054: trans-3-Chloro-2-propene-1-ol:NAD+ oxidoreductase | NAD + trans-3-Chloro-2-propene-1-ol <=> NADH + H+ + 3-Chloroallyl aldehyde | cytosol | 1.1.1.1 | - | -
rxn03552 | H2O + 3-Chloroallyl aldehyde => 3 H+ + trans-3-Chloroacrylic acid | cytosol | 1.2.1.3 | - | -
rxn14089: cis-3-Chloro-2-propene-1-ol:NAD+ oxidoreductase | NAD + cis-3-Chloro-2-propene-1-ol <=> NADH + H+ + cis-3-Chloroallyl aldehyde | cytosol | 1.1.1.1 | - | -
rxn06890 | H2O + cis-3-Chloroallyl aldehyde => 3 H+ + cis-3-Chloroacrylic acid | cytosol | 1.2.1.3 | - | -